One subsystem of KBase model GCF_000225345.1, a genome-scale metabolic model of Roseburia hominis A2-183: 53 reactions and 46 genes.
The model file names no subsystems; reactions are grouped by the subsystem or pathway that their identifiers have in BiGG, VMH, KEGG or MetaCyc, so a group may be only a fragment of its pathway.

reaction | equation | compartment | EC | gene rule | PMID
Transport of dicarboxylates, extracellular | H+ [extracellular space] + Fumarate [extracellular space] <=> H+ [cytosol] + Fumarate [cytosol] | several | 2.A.56.-.- | RHOM_RS03065 and RHOM_RS14580 and RHOM_RS03095 | -
Transport of succinate, extracellular | Succinate [extracellular space] + H+ [extracellular space] <=> Succinate [cytosol] + H+ [cytosol] | several | 2.A.56.-.- | RHOM_RS03065 and RHOM_RS14580 and RHOM_RS03095 | -
L-methionine R-oxide transport via ABC system | H2O [cytosol] + ATP [cytosol] + L-methionine R-oxide [extracellular space] => ADP [cytosol] + Phosphate [cytosol] + H+ [cytosol] + L-methionine R-oxide [cytosol] | several | - | RHOM_RS12450 | -
Lead (Pb+2) ABC transporter | H2O [cytosol] + ATP [cytosol] + Pb [cytosol] => ADP [cytosol] + Phosphate [cytosol] + H+ [cytosol] + Pb [extracellular space] | several | - | RHOM_RS09925 and RHOM_RS12435 and RHOM_RS03435 and RHOM_RS03470 | -
oligopeptide-transporting ATPase | H2O [cytosol] + ATP [cytosol] + L-alanylglycine [extracellular space] => ADP [cytosol] + Phosphate [cytosol] + H+ [cytosol] + L-alanylglycine [cytosol] | several | 3.6.3.23, 3.A.1.5.- | (RHOM_RS02980 and RHOM_RS03015) or (RHOM_RS03005 and RHOM_RS02970) or (RHOM_RS02975 and RHOM_RS03010) or RHOM_RS14435 or (RHOM_RS02985 and RHOM_RS02995) | -
Dipeptide transport via ABC system (ala-thr) | H2O [cytosol] + ATP [cytosol] + ala-L-Thr-L [extracellular space] => ADP [cytosol] + Phosphate [cytosol] + H+ [cytosol] + ala-L-Thr-L [cytosol] | several | 3.A.1.5.- | (RHOM_RS02980 and RHOM_RS03015) or (RHOM_RS03005 and RHOM_RS02970) or (RHOM_RS02975 and RHOM_RS03010) or RHOM_RS14435 or (RHOM_RS02985 and RHOM_RS02995) | -
Dipeptide transport via ABC system (ala-glu) | H2O [cytosol] + ATP [cytosol] + ala-L-glu-L [extracellular space] => ADP [cytosol] + Phosphate [cytosol] + H+ [cytosol] + ala-L-glu-L [cytosol] | several | 3.A.1.5.- | (RHOM_RS03015 and RHOM_RS02980) or (RHOM_RS03005 and RHOM_RS02970) or (RHOM_RS02975 and RHOM_RS03010) or RHOM_RS14435 or (RHOM_RS02985 and RHOM_RS02995) | -
salicin transport via PEP:Pyr PTS | Phosphoenolpyruvate [cytosol] + Salicin [extracellular space] <=> Pyruvate [cytosol] + Salicin-6P [cytosol] | several | - | ptsP and RHOM_RS07740 | -
Branched chain amino acid:H+ symporter (Leucine) | H+ [extracellular space] + L-Leucine [extracellular space] <=> H+ [cytosol] + L-Leucine [cytosol] | several | - | RHOM_RS05315 | -
chromate transport out via proton antiport | H+ [extracellular space] + chromate [cytosol] <=> H+ [cytosol] + chromate [extracellular space] | several | 2.A.51.-.- | RHOM_RS04210 and RHOM_RS04215 | -
oligopeptide-transporting ATPase | H2O [cytosol] + ATP [cytosol] + Cys-Gly [extracellular space] => ADP [cytosol] + Phosphate [cytosol] + H+ [cytosol] + Cys-Gly [cytosol] | several | 3.6.3.23, 3.A.1.5.- | (RHOM_RS03015 and RHOM_RS02980) or (RHOM_RS03005 and RHOM_RS02970) or (RHOM_RS02975 and RHOM_RS03010) or RHOM_RS14435 or (RHOM_RS02985 and RHOM_RS02995) | -
Ammonia transport via diffusion | NH3 [extracellular space] <=> NH3 [cytosol] | several | - | RHOM_RS02435 | -
oligopeptide-transporting ATPase | H2O [cytosol] + ATP [cytosol] + Gly-Met [extracellular space] => ADP [cytosol] + Phosphate [cytosol] + H+ [cytosol] + Gly-Met [cytosol] | several | 3.6.3.23, 3.A.1.5.- | (RHOM_RS02980 and RHOM_RS03015) or (RHOM_RS03005 and RHOM_RS02970) or (RHOM_RS02975 and RHOM_RS03010) or RHOM_RS14435 or (RHOM_RS02985 and RHOM_RS02995) | -
cytochrome oxidase bo3 (ubiquinol-8: 2.5 protons) | 0.5 O2 [cytosol] + 2.5 H+ [cytosol] + Ubiquinol-8 [cytosol] => H2O [cytosol] + 2.5 H+ [extracellular space] + Ubiquinone-8 [cytosol] | several | - | RHOM_RS05795 and RHOM_RS10315 | -
oligopeptide-transporting ATPase | H2O [cytosol] + ATP [cytosol] + ala-L-asp-L [extracellular space] => ADP [cytosol] + Phosphate [cytosol] + H+ [cytosol] + ala-L-asp-L [cytosol] | several | 3.6.3.23, 3.A.1.5.- | (RHOM_RS03015 and RHOM_RS02980) or (RHOM_RS03005 and RHOM_RS02970) or (RHOM_RS02975 and RHOM_RS03010) or RHOM_RS14435 or (RHOM_RS02985 and RHOM_RS02995) | -
Branched chain amino acid:H+ symporter (Isoleucine) | H+ [extracellular space] + L-Isoleucine [extracellular space] <=> H+ [cytosol] + L-Isoleucine [cytosol] | several | - | RHOM_RS05315 | -
melibiose transport in via symport | H+ [extracellular space] + Melibiose [extracellular space] <=> H+ [cytosol] + Melibiose [cytosol] | several | - | RHOM_RS06290 and RHOM_RS14310 and RHOM_RS13465 | -
Gly-Phe ABC transporters | H2O [cytosol] + ATP [cytosol] + Gly-Phe [extracellular space] => ADP [cytosol] + Phosphate [cytosol] + H+ [cytosol] + Gly-Phe [cytosol] | several | 3.A.1.5.- | (RHOM_RS03015 and RHOM_RS02980) or (RHOM_RS03005 and RHOM_RS02970) or (RHOM_RS02975 and RHOM_RS03010) or RHOM_RS14435 or (RHOM_RS02985 and RHOM_RS02995) | -
Gly-Cys ABC transporters | H2O [cytosol] + ATP [cytosol] + Gly-Cys [extracellular space] => ADP [cytosol] + Phosphate [cytosol] + H+ [cytosol] + Gly-Cys [cytosol] | several | 3.A.1.5.- | (RHOM_RS02980 and RHOM_RS03015) or (RHOM_RS03005 and RHOM_RS02970) or (RHOM_RS02975 and RHOM_RS03010) or RHOM_RS14435 or (RHOM_RS02985 and RHOM_RS02995) | -
oligopeptide-transporting ATPase | H2O [cytosol] + ATP [cytosol] + Gly-Gln [extracellular space] => ADP [cytosol] + Phosphate [cytosol] + H+ [cytosol] + Gly-Gln [cytosol] | several | 3.6.3.23, 3.A.1.5.- | (RHOM_RS02980 and RHOM_RS03015) or (RHOM_RS03005 and RHOM_RS02970) or (RHOM_RS02975 and RHOM_RS03010) or RHOM_RS14435 or (RHOM_RS02985 and RHOM_RS02995) | -
riboflavin transport in via proton symport | H+ [extracellular space] + Riboflavin [extracellular space] <=> H+ [cytosol] + Riboflavin [cytosol] | several | - | RHOM_RS02745 | -
ATP phosphohydrolase (vitamin B12-importing) | H2O [cytosol] + ATP [cytosol] + Vitamin B12r [extracellular space] => ADP [cytosol] + Phosphate [cytosol] + H+ [cytosol] + Vitamin B12r [cytosol] | several | 3.6.3.33 | RHOM_RS08795 and RHOM_RS08785 and RHOM_RS08790 and RHOM_RS00085 | -
monosaccharide-transporting ATPase | H2O [cytosol] + ATP [cytosol] + Thyminose [extracellular space] => ADP [cytosol] + Phosphate [cytosol] + H+ [cytosol] + Thyminose [cytosol] | several | 3.6.3.17 | RHOM_RS04485 and RHOM_RS04480 and RHOM_RS08440 and RHOM_RS03520 and RHOM_RS03825 | -
ZN2t4 | Zn2+ [cytosol] + H+ [extracellular space] + K+ [extracellular space] <=> Zn2+ [extracellular space] + H+ [cytosol] + K+ [cytosol] | several | - | RHOM_RS13420 | -
Gly-Try ABC transporters | H2O [cytosol] + ATP [cytosol] + Gly-Tyr [extracellular space] => ADP [cytosol] + Phosphate [cytosol] + H+ [cytosol] + Gly-Tyr [cytosol] | several | 3.A.1.5.- | (RHOM_RS02980 and RHOM_RS03015) or (RHOM_RS03005 and RHOM_RS02970) or (RHOM_RS02975 and RHOM_RS03010) or RHOM_RS14435 or (RHOM_RS02985 and RHOM_RS02995) | -
Proton sodium antiport | H+ [cytosol] + Na+ [extracellular space] <=> H+ [extracellular space] + Na+ [cytosol] | several | - | RHOM_RS12345 or RHOM_RS12345 | -
cobalt transport in/out via permease (no H+) | Co2+ [cytosol] <=> Co2+ [extracellular space] | several | - | RHOM_RS14325 | -
L-methionine S-oxide transport via ABC system | H2O [cytosol] + ATP [cytosol] + L-Methionine S-oxide [extracellular space] => ADP [cytosol] + Phosphate [cytosol] + H+ [cytosol] + L-Methionine S-oxide [cytosol] | several | - | RHOM_RS12450 | -
oligopeptide-transporting ATPase | H2O [cytosol] + ATP [cytosol] + Ala-Leu [extracellular space] => ADP [cytosol] + Phosphate [cytosol] + H+ [cytosol] + Ala-Leu [cytosol] | several | 3.6.3.23, 3.A.1.5.- | (RHOM_RS03015 and RHOM_RS02980) or (RHOM_RS03005 and RHOM_RS02970) or (RHOM_RS02975 and RHOM_RS03010) or RHOM_RS14435 or (RHOM_RS02985 and RHOM_RS02995) | -
cadminum transport out via antiport | H+ [extracellular space] + K+ [extracellular space] + Cd2+ [cytosol] <=> H+ [cytosol] + K+ [cytosol] + Cd2+ [extracellular space] | several | - | RHOM_RS13420 | -
oligopeptide-transporting ATPase | H2O [cytosol] + ATP [cytosol] + gly-asp-L [extracellular space] => ADP [cytosol] + Phosphate [cytosol] + H+ [cytosol] + gly-asp-L [cytosol] | several | 3.6.3.23 | (RHOM_RS02980 and RHOM_RS03015) or (RHOM_RS03005 and RHOM_RS02970) or (RHOM_RS02975 and RHOM_RS03010) or RHOM_RS14435 or (RHOM_RS02985 and RHOM_RS02995) | -
Hypoxanthine ion-coupled transport | H+ [extracellular space] + HYXN [extracellular space] <=> H+ [cytosol] + HYXN [cytosol] | several | - | RHOM_RS09595 | -
Dipeptide transport via ABC system (gly-pro-L) | H2O [cytosol] + ATP [cytosol] + gly-pro-L [extracellular space] => ADP [cytosol] + Phosphate [cytosol] + H+ [cytosol] + gly-pro-L [cytosol] | several | 3.A.1.5.- | (RHOM_RS03015 and RHOM_RS02980) or (RHOM_RS03005 and RHOM_RS02970) or (RHOM_RS02975 and RHOM_RS03010) or RHOM_RS14435 or (RHOM_RS02985 and RHOM_RS02995) | -
sulfate transport in via proton symport | Sulfate [extracellular space] + H+ [extracellular space] <=> Sulfate [cytosol] + H+ [cytosol] | several | 2.A.53.-.- | RHOM_RS13495 and RHOM_RS12835 | -
D-ribose transport out via ABC system | H2O [cytosol] + ATP [cytosol] + D-Ribose [cytosol] => ADP [cytosol] + Phosphate [cytosol] + H+ [cytosol] + D-Ribose [extracellular space] | several | 3.A.1.2.- | RHOM_RS03825 and RHOM_RS04485 and RHOM_RS08440 and RHOM_RS03520 and RHOM_RS04480 | -
Gly-Leu ABC transporters | H2O [cytosol] + ATP [cytosol] + Gly-Leu [extracellular space] => ADP [cytosol] + Phosphate [cytosol] + H+ [cytosol] + Gly-Leu [cytosol] | several | 3.A.1.5.- | (RHOM_RS02980 and RHOM_RS03015) or (RHOM_RS03005 and RHOM_RS02970) or (RHOM_RS02975 and RHOM_RS03010) or RHOM_RS14435 or (RHOM_RS02985 and RHOM_RS02995) | -
Biotin ABC transporter | H2O [cytosol] + ATP [cytosol] + BIOT [extracellular space] => ADP [cytosol] + Phosphate [cytosol] + H+ [cytosol] + BIOT [cytosol] | several | - | RHOM_RS06440 | -
O2 transport via diffusion | O2 [extracellular space] <=> O2 [cytosol] | several | - | - | -
Vitamin ABC transport | H2O [cytosol] + ATP [cytosol] + Vitamin B12 [extracellular space] => ADP [cytosol] + Phosphate [cytosol] + H+ [cytosol] + Vitamin B12 [cytosol] | several | - | RHOM_RS08795 and RHOM_RS08790 and RHOM_RS08785 and RHOM_RS00085 | -
Dipeptide transport via ABC system (gly-glu) | H2O [cytosol] + ATP [cytosol] + gly-glu-L [extracellular space] => ADP [cytosol] + Phosphate [cytosol] + H+ [cytosol] + gly-glu-L [cytosol] | several | - | (RHOM_RS03015 and RHOM_RS02980) or (RHOM_RS03005 and RHOM_RS02970) or (RHOM_RS02975 and RHOM_RS03010) or RHOM_RS14435 or (RHOM_RS02985 and RHOM_RS02995) | -
L-valine transport in via proton symport | H+ [extracellular space] + L-Valine [extracellular space] <=> H+ [cytosol] + L-Valine [cytosol] | several | - | RHOM_RS05315 | -
oligopeptide-transporting ATPase | H2O [cytosol] + ATP [cytosol] + Ala-Gln [extracellular space] => ADP [cytosol] + Phosphate [cytosol] + H+ [cytosol] + Ala-Gln [cytosol] | several | 3.6.3.23, 3.A.1.5.- | (RHOM_RS02980 and RHOM_RS03015) or (RHOM_RS03005 and RHOM_RS02970) or (RHOM_RS02975 and RHOM_RS03010) or RHOM_RS14435 or (RHOM_RS02985 and RHOM_RS02995) | -
Uracil permease | H+ [extracellular space] + Uracil [extracellular space] <=> H+ [cytosol] + Uracil [cytosol] | several | 2.A.40.-.- | RHOM_RS02720 | -
Dipeptide transport via ABC system (met-ala) | H2O [cytosol] + ATP [cytosol] + met-L-ala-L [extracellular space] => ADP [cytosol] + Phosphate [cytosol] + H+ [cytosol] + met-L-ala-L [cytosol] | several | 3.A.1.5.- | (RHOM_RS02980 and RHOM_RS03015) or (RHOM_RS03005 and RHOM_RS02970) or (RHOM_RS02975 and RHOM_RS03010) or RHOM_RS14435 or (RHOM_RS02985 and RHOM_RS02995) | -
Dipeptide transport via ABC system (gly-asn) | H2O [cytosol] + ATP [cytosol] + gly-asn-L [extracellular space] => ADP [cytosol] + Phosphate [cytosol] + H+ [cytosol] + gly-asn-L [cytosol] | several | 3.A.1.5.- | (RHOM_RS03015 and RHOM_RS02980) or (RHOM_RS03005 and RHOM_RS02970) or (RHOM_RS02975 and RHOM_RS03010) or RHOM_RS14435 or (RHOM_RS02985 and RHOM_RS02995) | -
oligopeptide-transporting ATPase | H2O [cytosol] + ATP [cytosol] + Ala-His [extracellular space] => ADP [cytosol] + Phosphate [cytosol] + H+ [cytosol] + Ala-His [cytosol] | several | 3.6.3.23, 3.A.1.5.- | (RHOM_RS03015 and RHOM_RS02980) or (RHOM_RS03005 and RHOM_RS02970) or (RHOM_RS02975 and RHOM_RS03010) or RHOM_RS14435 or (RHOM_RS02985 and RHOM_RS02995) | -
CO2 transporter via diffusion | CO2 [extracellular space] <=> CO2 [cytosol] | several | - | - | -
transport of 4-hydroxybenzyl alcohol [extraorganism-cytosol](passive) | 4-Hydroxy-benzylalcohol [cytosol] => 4-Hydroxy-benzylalcohol [extracellular space] | several | - | - | -
chlorideion transport out via diffusion | Cl- [extracellular space] => Cl- [cytosol] | several | - | - | -
Copper transport via ABC system | H2O [cytosol] + ATP [cytosol] + Cu2+ [extracellular space] => ADP [cytosol] + Phosphate [cytosol] + Cu2+ [cytosol] + H+ [cytosol] | several | - | RHOM_RS03470 and RHOM_RS12435 and RHOM_RS03435 and RHOM_RS09925 | -
Copper-transporting ATPase | H2O [cytosol] + ATP [cytosol] + Cu2+ [cytosol] => ADP [cytosol] + Phosphate [cytosol] + Cu2+ [extracellular space] + H+ [cytosol] | several | 3.6.3.-, 3.6.3.4, 3.A.3.-.- | RHOM_RS09925 and RHOM_RS12435 and RHOM_RS03435 and RHOM_RS03470 | -
Mg2+-importing ATPase | H2O [cytosol] + ATP [cytosol] + Mg [extracellular space] => ADP [cytosol] + Phosphate [cytosol] + H+ [cytosol] + Mg [cytosol] | several | 3.6.3.2, 7.2.2.m | - | -
magnesium transport in/out via permease (no H+) | Mg [cytosol] <=> Mg [extracellular space] | several | 1.A.35.-.- | RHOM_RS14325 | -

Genes: RHOM_RS03065, RHOM_RS14580, RHOM_RS03095, RHOM_RS12450, RHOM_RS09925, RHOM_RS12435, RHOM_RS03435, RHOM_RS03470, RHOM_RS02980, RHOM_RS03015, RHOM_RS03005, RHOM_RS02970, RHOM_RS02975, RHOM_RS03010, RHOM_RS14435, RHOM_RS02985, RHOM_RS02995, ptsP, RHOM_RS07740, RHOM_RS05315, RHOM_RS04210, RHOM_RS04215, RHOM_RS02435, RHOM_RS05795, RHOM_RS10315, RHOM_RS06290, RHOM_RS14310, RHOM_RS13465, RHOM_RS02745, RHOM_RS08795, RHOM_RS08785, RHOM_RS08790, RHOM_RS00085, RHOM_RS04485, RHOM_RS04480, RHOM_RS08440, RHOM_RS03520, RHOM_RS03825, RHOM_RS13420, RHOM_RS12345, RHOM_RS14325, RHOM_RS09595, RHOM_RS13495, RHOM_RS12835, RHOM_RS06440, RHOM_RS02720

Subsystem: Transport